One subsystem of AGORA 1.03 Gemella morbillorum M424, a genome-scale metabolic model of Gemella morbillorum M424: 26 reactions and 17 genes.

- Dihydroneopterin => 2-Amino-4-hydroxy-6-hydroxymethyl-7,8-dihydropteridine + glycolaldehyde in the cytosol. dihydroneopterin aldolase, encoded by g.2334.peg.1387.
- 2-Amino-4-hydroxy-6-hydroxymethyl-7,8-dihydropteridine + 4-Aminobenzoate => Dihydropteroate + H2O in the cytosol. dihydropteroate synthase, encoded by g.2334.peg.982.
- ATP + Dihydropteroate + L-glutamate(1-) => ADP + 7,8-Dihydrofolate + H+ + phosphate in the cytosol. dihydrofolate synthase (EC 6.3.2.12, 6.3.2.17), encoded by 562982.3.peg.1113.
- 7,8-Dihydrofolate + NADP+ <=> Folate + NADPH in the cytosol. dihydrofolate reductase, encoded by g.2334.peg.98.
- 7,8-Dihydrofolate + H+ + NADPH <=> NADP+ + 5,6,7,8-Tetrahydrofolate in the cytosol. Dihydrofolate Reductase (EC 1.5.1.3), encoded by 562982.3.peg.238.
- ATP + 4 L-glutamate(1-) + 5,6,7,8-Tetrahydrofolate => pentaglutamyl folate (THF) + ADP + 3 H2O + H+ + phosphate in the cytosol. Folylpolyglutamate Synthetase, encoded by 562982.3.peg.1113.
- ATP + L-glutamate(1-) + 5,6,7,8-Tetrahydrofolate => ADP + H+ + phosphate + Tetrahydrofolyl-[Glu](2) in the cytosol. TetrahydrofolateL-glutamate gamma-ligase (ADP-forming) (EC 6.3.2.17), encoded by g.2334.peg.502 and g.2334.peg.502.
- ATP + Formate + 5,6,7,8-Tetrahydrofolate => 10-Formyltetrahydrofolate + ADP + phosphate in the cytosol. Formate-Tetrahydrofolate Ligase, encoded by g.2334.peg.843.
- 10-Formyltetrahydrofolate + ATP + 4 L-glutamate(1-) => 10-formyltetrahydrofolate-[Glu](5) + ADP + 3 H2O + H+ + phosphate in the cytosol. Folylpolyglutamate Synthetase (10Fthf), encoded by g.2334.peg.502 and g.2334.peg.502.
- H2O + 5,10-Methenyltetrahydrofolate <=> 10-Formyltetrahydrofolate + H+ in the cytosol. Methenyltetrahydrofolate Cyclohydrolase (EC 1.5.1.15, 3.5.4.9), encoded by g.2334.peg.843 or (g.2334.peg.225 and g.2334.peg.225).
- 5-Formiminotetrahydrofolate + L-glutamate(1-) <=> N-Formimidoyl-L-glutamate + H+ + 5,6,7,8-Tetrahydrofolate in the cytosol. Glutamate formiminotransferase (EC 2.1.2.5) @ Glutamate formyltransferase, encoded by g.2334.peg.775.
- Glycine + NAD+ + 5,6,7,8-Tetrahydrofolate => CO2 + 5,10-Methylenetetrahydrofolate + NADH + Ammonium in the cytosol. Glycine Cleavage System (EC 1.4.4.2, 1.8.1.4, 2.1.2.10), encoded by g.2334.peg.289.
- 5-Methyltetrahydrofolate + NADP+ <=> 2 H+ + 5,10-Methylenetetrahydrofolate + NADPH in the cytosol. methylenetetrahydrofolate reductase NADPH2, encoded by g.2334.peg.1510.
- 5,10-Methylenetetrahydrofolate + NADP+ <=> 5,10-Methenyltetrahydrofolate + NADPH in the cytosol. Methylenetetrahydrofolate Dehydrogenase (NADP) (EC 1.5.1.5), encoded by g.2334.peg.225 and g.2334.peg.225.
- 5-formyltetrahydrofolate(2-) + H+ <=> H2O + 5,10-Methenyltetrahydrofolate in the cytosol. aminomethyltransferase, encoded by g.2334.peg.289.
- 5-Methyltetrahydrofolate + NAD+ <=> 2 H+ + 5,10-Methylenetetrahydrofolate + NADH in the cytosol. 5-Methyltetrahydrofolate:NAD+ Oxidoreductase / Ec:1.5.1.20, encoded by g.2334.peg.1510.
- 2-Amino-4-hydroxy-6-hydroxymethyl-7,8-dihydropteridine + ATP => 2-Amino-4-hydroxy-6-hydroxymethyl-7,8-dihydropteridine diphosphate + AMP + H+ in the cytosol. 2-amino-4-hydroxy-6-hydroxymethyldihydropteridine diphosphokinase, encoded by g.2334.peg.1604.
- 2-Amino-4-hydroxy-6-hydroxymethyl-7,8-dihydropteridine diphosphate + 4-Aminobenzoate => Dihydropteroate + Diphosphate in the cytosol. dihydropteroate synthase (EC 2.5.1.15), encoded by g.2334.peg.982.
- Dihydroneopterin => 6-hydroxymethyl dihydropterin + glycolaldehyde in the cytosol. dihydroneopterin aldolase, encoded by 562982.3.peg.815.
- 6-hydroxymethyl dihydropterin + ATP => 6-hydroxymethyl-dihydropterin pyrophosphate + AMP + H+ in the cytosol. 6-hydroxymethyl-dihydropterin pyrophosphokinase (EC 2.7.6.3), encoded by 562982.3.peg.814.
- 4-Aminobenzoate + 6-hydroxymethyl-dihydropterin pyrophosphate => Dihydropteroate + Diphosphate in the cytosol. dihydropteroate synthase (EC 2.5.1.15), encoded by 562982.3.peg.1111.
- 5-formyltetrahydrofolate(2-) + ATP => ADP + 5,10-Methenyltetrahydrofolate + phosphate in the cytosol. 5-Formethyltetrahydrofolate Cyclo-Ligase (EC 6.3.3.2), encoded by g.2334.peg.368.
- GTP + H2O => Formamidopyrimidine nucleoside triphosphate in the cytosol. GTP 7, 8-8, 9-Dihydrolase (EC 3.5.4.16), encoded by g.2334.peg.6.
- Formamidopyrimidine nucleoside triphosphate + H2O => 2,5-Diaminopyrimidine nucleoside triphosphate + Formate + H+ in the cytosol. Formamidopyrimidine Nucleoside Triphosphate 7, 8-8, 9-Dihydrolase (EC 3.5.4.16), encoded by g.2334.peg.6.
- 2,5-Diaminopyrimidine nucleoside triphosphate => 2,5-Diamino-6-(5-triphosphoryl-3,4-trihydroxy-2-oxopentyl)- amino-4-oxopyrimidine in the cytosol. GTP 7, 8-8, 9-Dihydrolase (EC 3.5.4.16), encoded by g.2334.peg.6.
- 7,8-dihydroneopterin 3-triphosphate(4-) + H2O => 2,5-Diamino-6-(5-triphosphoryl-3,4-trihydroxy-2-oxopentyl)- amino-4-oxopyrimidine in the cytosol. 2-Amino-4-Hydroxy-6- (Erythro-1, 2, 3-Trihydroxypropyl) Dihydropteridine Triphosphate 7, 8-8, 9-Dihydrolase (EC 3.5.4.16), encoded by g.2334.peg.6.

Genes: g.2334.peg.98, 562982.3.peg.238, 562982.3.peg.1113, g.2334.peg.1387, 562982.3.peg.815, g.2334.peg.982, 562982.3.peg.1111, g.2334.peg.289, g.2334.peg.502, g.2334.peg.368, g.2334.peg.843, g.2334.peg.775, g.2334.peg.1604, 562982.3.peg.814, g.2334.peg.1510, g.2334.peg.225, g.2334.peg.6

Subsystem: Folate metabolism